AGORA2 Staphylococcus epidermidis NIHLM015: Reactions with no subsystem
Organism: Staphylococcus epidermidis NIHLM015
19 reactions and 29 genes.

reaction | equation | compartment | EC | gene rule | PMID
ATP synthase (four protons for one ATP) | ADP [cytosol] + 4 H+ [extracellular space] + phosphate [cytosol] => ATP [cytosol] + H2O [cytosol] + 3 H+ [cytosol] | several | 3.6.3.14 | unknown gene and HMPREF9978_RS04605 and unknown gene and HMPREF9978_RS04600 and HMPREF9978_RS04610 and HMPREF9978_RS04620 and HMPREF9978_RS04615 and unknown genes | -
cytochrome oxidase bd (ubiquinol-8: 2 protons) | 2 H+ [cytosol] + 0.5 O2 [cytosol] + Ubiquinol-8 [cytosol] => H2O [cytosol] + 2 H+ [extracellular space] + Ubiquinone-8 [cytosol] | several | 1.10.3.14 | 979216.3.517_17.peg or 979216.3.518_19.peg | -
Fe2 NAD oxidoreductase | 2 Fe2+ + H+ + NAD+ <=> 2 Fe3+ + NADH | cytosol | - | HMPREF9978_RS04435 | -
bio1 | 0.0079397 10-Formyltetrahydrofolate + 0.0079397 2-Demethylmenaquinone 8 + 0.0079397 5-Methyltetrahydrofolate + 0.0079397 acyl carrier protein + 0.0018061 Peptidoglycan polymer (n subunits) + 0.0079397 Adenosylcobalamin + 0.0018061 Anteisoheptadecanoyllipoteichoic acid (n=24), linked, unsubstituted + 0.0018061 Anteisoheptadecanoyllipoteichoic acid (n=24), linked, N-acetyl-D-glucosamine + 0.0018061 Anteisoheptadecanoyllipoteichoic acid (n=24), linked, D-alanine substituted + 0.0018061 Anteisoheptadecanoyllipoteichoic acid (n=24), linked, glucose substituted + 0.26756 L-alanine + 0.0079397 S-Adenosyl-L-methionine + 0.1934 L-arginine + 0.14833 L-asparagine + 0.14833 L-aspartate + 41.2914 ATP + 0.0079397 calcium(2+) + 0.0079397 Chloride + 0.0085871 cardiolipin (tetraoctadecanoyl, n-C18:0) + 0.0085871 cardiolipin (14-methyl-hexadecanoyl, anteiso-C17) + 0.0085871 cardiolipin (15-methyl-hexadecanoyl, iso-C17) + 0.0079397 CoA + 0.0079397 Co2+ + 0.026124 CTP + 0.0079397 Cu2+ + 0.056954 L-cysteine + 0.01825 dATP + 0.008628 dCTP + 0.008628 dGTP + DNA replication + 0.01825 dTTP + 0.0079397 FAD + 0.0079397 Fe2+ + 0.0079397 Fe3+ + 0.261 L-glutamine + 0.261 L-glutamate + 0.40933 Glycine + 0.0018061 glycerol teichoic acid (n=45), linked, unsubstituted + 0.0018061 glycerol teichoic acid (n=45), linked, D-ala substituted + 0.0018061 glycerol teichoic acid (n=45), linked, glucose substituted + 0.0079397 Reduced glutathione + 0.042403 GTP + 41.257 H+ + 0.081948 L-histidine + 0.0018061 Isoheptadecanoyllipoteichoic acid (n=24), linked, unsubstituted + 0.0018061 Isoheptadecanoyllipoteichoic acid (n=24), linked, N-acetyl-D-glucosamine + 0.0018061 Isoheptadecanoyllipoteichoic acid (n=24), linked, D-alanine substituted + 0.0018061 Isoheptadecanoyllipoteichoic acid (n=24), linked, glucose substituted + 0.27043 L-isoleucine + 0.0079397 potassium + 0.34746 L-leucine + 0.3237 L-lysine + 0.1135 L-methionine + 0.0079397 magnesium + 0.0079397 Mn2+ + 0.0079397 Menaquinone 8 + 0.0079397 NAD+ + 0.0079397 NADP+ + 0.0085871 phosphatidylethanolamine (dioctadecanoyl, n-C18:0) + 0.0085871 Phosphatidylethanolamine (14-methyl-hexadecanoyl, anteiso-C17) + 0.0085871 Phosphatidylethanolamine (15-methyl-hexadecanoyl, iso-C17) + 0.0085871 Phosphatidylglycerol (dioctadecanoyl, n-C18:0) + 0.0085871 Phosphatidylglycerol (14-methyl-hexadecanoyl, anteiso-C17) + 0.0085871 Phosphatidylglycerol (15-methyl-hexadecanoyl, iso-C17) + 0.17619 L-phenylalanine + 0.0079397 Protoheme + 0.16103 L-proline + Protein biosynthesis + 0.0079397 Putrescine + 0.0079397 Pyridoxal 5-phosphate + 0.0079397 Ubiquinone-8 + 0.0079397 Riboflavin + RNA transcription + 0.21675 L-serine + 0.0079397 Siroheme + 0.0079397 sulfate + 0.0079397 Spermidine + 0.0018061 Stearoyllipoteichoic acid (n=24), linked, unsubstituted + 0.0018061 Stearoyllipoteichoic acid (n=24), linked, N-acetyl-D-glucosamine + 0.0018061 Stearoyllipoteichoic acid (n=24), linked, D-alanine substituted + 0.0018061 Stearoyllipoteichoic acid (n=24), linked, glucose substituted + 0.0018061 minor teichoic acid (acetylgalactosamine glucose phosphate, n=30) + 0.0079397 5,6,7,8-Tetrahydrofolate + 0.0079397 Thiamine diphosphate + 0.18684 L-threonine + 0.054496 L-tryptophan + 0.11104 L-tyrosine + 0.0018061 Undecaprenyl diphosphate + 0.028225 UTP + 0.30772 L-valine + 0.0079397 Zinc => 0.0072242 Peptidoglycan polymer (n-1 subunits) + 41.257 ADP + 0.0079397 apoprotein + Produced biomass + 0.0079397 Cobinamide + 0.0079397 5,6-Dimethylbenzimidazole + 45.354 H2O + 41.2491 phosphate + 0.1849 Diphosphate | cytosol | - | - | -
flavin reductase (NAD) | H+ + NADH + Riboflavin => NAD+ + Reduced riboflavin | cytosol | 1.5.1.36, 1.5.1.41 | HMPREF9978_RS09090 | -
hydrogenase (ubiquinone-8: 2 protons) | Hydrogen [cytosol] + 2 H+ [cytosol] + Ubiquinone-8 [cytosol] => 2 H+ [extracellular space] + Ubiquinol-8 [cytosol] | several | 1.12.99.6 | unknown genes and (HMPREF9978_RS08975 or WP_002491584.1) and unknown genes | -
NADH dehydrogenase (ubiquinone-8 ) | H+ + NADH + Ubiquinone-8 => NAD+ + Ubiquinol-8 | cytosol | 1.6.5.3 | (HMPREF9978_RS09830 or WP_002475034.1 or HMPREF9978_RS09845 or WP_002487575.1) or HMPREF9978_RS00295 | -
NADH dehydrogenase (ubiquinone-8 & 3.5 protons) | 4.5 H+ [cytosol] + NADH [cytosol] + Ubiquinone-8 [cytosol] => 3.5 H+ [extracellular space] + NAD+ [cytosol] + Ubiquinol-8 [cytosol] | several | 1.6.5.3 | HMPREF9978_RS02240 | -
NADH dehydrogenase (demethylmenaquinone-8 & 2.8 protons) | 2-Demethylmenaquinone 8 [cytosol] + 3.8 H+ [cytosol] + NADH [cytosol] => 2-Demethylmenaquinol 8 [cytosol] + 2.8 H+ [extracellular space] + NAD+ [cytosol] | several | 1.6.5.3 | HMPREF9978_RS02240 | -
NADH dehydrogenase (demethylmenaquinone-8 & 0 protons) | 2-Demethylmenaquinone 8 + H+ + NADH => 2-Demethylmenaquinol 8 + NAD+ | cytosol | 1.6.5.3 | (WP_002487575.1 or HMPREF9978_RS09845 or WP_002475034.1 or HMPREF9978_RS09830) or HMPREF9978_RS00295 | -
Nitrate reductase (Ubiquinol-8) | 2 H+ [cytosol] + Nitrate [cytosol] + Ubiquinol-8 [cytosol] => H2O [cytosol] + 2 H+ [extracellular space] + Nitrite [cytosol] + Ubiquinone-8 [cytosol] | several | 1.7.99.4 | 979216.3.1681_3.peg or 979216.3.1682_4.peg or 979216.3.1683_2.peg or 979216.3.1684_1.peg | -
nitrite Reductase (NADH) | 5 H+ + 3 NADH + Nitrite => 2 H2O + 3 NAD+ + Ammonium | cytosol | 1.7.1.15 | 979216.3.1686_52.peg or 979216.3.1687_49.peg | -
Nitrite reductase (NADP) | 5 H+ + 3 NADPH + Nitrite => 2 H2O + 3 NADP+ + Ammonium | cytosol | 1.7.1.4 | 979216.3.1686_52.peg or 979216.3.1687_49.peg | -
sn-glycerol 3-phosphate:quinone oxidoreductase | Glycerol 3-phosphate + Chinone <=> Dihydroxyacetone phosphate + Hydroquinone | cytosol | - | WP_002446477.1 or WP_002446326.1 | -
Cytochrome oxidase, proton pump (Menaquinol) | 4 H+ [cytosol] + Menaquinol 8 [cytosol] + 0.5 O2 [cytosol] => H2O [cytosol] + 4 H+ [extracellular space] + Menaquinone 8 [cytosol] | several | 1.10.3.12 | 979216.3.489_10.peg or 979216.3.490_9.peg or 979216.3.491_11.peg or 979216.3.492_12.peg | -
NADH dehydrogenase (menaquinone-8 & 0 protons) | H+ + Menaquinone 8 + NADH => Menaquinol 8 + NAD+ | cytosol | 1.6.5.3 | (WP_002487575.1 or HMPREF9978_RS09845 or WP_002475034.1 or HMPREF9978_RS09830) or HMPREF9978_RS00295 | -
cytochrome oxidase bd (menaquinol-8: 2 protons) | 2 H+ [cytosol] + Menaquinol 8 [cytosol] + 0.5 O2 [cytosol] => H2O [cytosol] + 2 H+ [extracellular space] + Menaquinone 8 [cytosol] | several | 1.10.3.12 | 979216.3.517_17.peg or 979216.3.518_19.peg | -
NADH dehydrogenase (menaquinone-8 & 2 protons) | 3 H+ [cytosol] + Menaquinone 8 [cytosol] + NADH [cytosol] => 2 H+ [extracellular space] + Menaquinol 8 [cytosol] + NAD+ [cytosol] | several | 1.6.5.3 | HMPREF9978_RS02240 | -
Nitrate reductase (Menaquinol-8) | 2 H+ [cytosol] + Menaquinol 8 [cytosol] + Nitrate [cytosol] => H2O [cytosol] + 2 H+ [extracellular space] + Menaquinone 8 [cytosol] + Nitrite [cytosol] | several | 1.7.99.4 | 979216.3.1681_3.peg or 979216.3.1682_4.peg or 979216.3.1683_2.peg or 979216.3.1684_1.peg | -